aspartate synthesis in Arabidopsis thaliana
Subsystem of ArabidopsisCoreModel (SysBioInra/RBApy), a genome-scale metabolic model of Arabidopsis thaliana. It holds 5 reactions and 11 genes.

1. Asp aminotransferase (AspAT_c), EC 2.6.1.1
   Oxaloacetate + Glutamate <-> alpha-Ketoglutarate, 2-Oxoglutarate + Aspartate  (cytosol)
   Genes: ACS12 or ACS10 or ASP4 or ASP2

2. Asp aminotransferase (AspAT_h), EC 2.6.1.1
   Oxaloacetate + Glutamate <-> alpha-Ketoglutarate, 2-Oxoglutarate + Aspartate  (chloroplast)
   Genes: AAT or ASP5

3. Asp aminotransferase (AspAT_m), EC 2.6.1.1
   Oxaloacetate + Glutamate <-> alpha-Ketoglutarate, 2-Oxoglutarate + Aspartate  (mitochondrion)
   Genes: ASP3 or ASP1

4. Asp aminotransferase (AspAT_p), EC 2.6.1.1
   Glutamate + Oxaloacetate <-> alpha-Ketoglutarate, 2-Oxoglutarate + Aspartate  (peroxisome)
   Genes: ASP3

5. Asnase_c, EC 3.5.1.1
   H2O, water + Asparagine -> Aspartate + Ammonia  (cytosol)
   Genes: 2*(ASPGA1) and 2*(ASPGB1)

Genes: ACS12, ACS10, ASP4, ASP2, AAT, ASP5, ASP3, ASP1, 2*, ASPGA1, ASPGB1